# Arginine and proline metabolism - Lactiplantibacillus plantarum WCFS1
KEGG pathway lpl00330
Organism: Lactiplantibacillus plantarum WCFS1 (Prokaryotes > Bacteria > Bacilli > Lactiplantibacillus)
Derived from the reference map by orthology, which does not show that the pathway is active here.
Class: Metabolism > Amino acid metabolism

Proline biosynthesis, glutamate => proline (module M00015, complete in this genome):
Step 1: L-Glutamate => L-Glutamyl 5-phosphate. ATP + L-Glutamate <=> ADP + L-Glutamyl 5-phosphate (R00239, EC 2.7.2.11). Catalysed by glutamate 5-kinase: proB (lp_0016).
Step 2: L-Glutamyl 5-phosphate => L-Glutamate 5-semialdehyde. L-Glutamate 5-semialdehyde + Orthophosphate + NADP+ <=> L-Glutamyl 5-phosphate + NADPH + H+ (R03313, EC 1.2.1.41). Catalysed by glutamate-5-semialdehyde dehydrogenase: proA (lp_0017).
Step 3: L-Glutamate 5-semialdehyde <=> (S)-1-Pyrroline-5-carboxylate. L-Glutamate 5-semialdehyde <=> (S)-1-Pyrroline-5-carboxylate + H2O (R03314). Non-enzymatic.
Step 4: (S)-1-Pyrroline-5-carboxylate <=> L-Proline. L-Proline + NADP+ <=> (S)-1-Pyrroline-5-carboxylate + NADPH + H+ (R01251, EC 1.5.1.2). Catalysed by pyrroline-5-carboxylate reductase: proC (lp_0561).

Further reactions:
* (S)-1-Pyrroline-5-carboxylate <=> L-Proline. L-Proline + NAD+ <=> (S)-1-Pyrroline-5-carboxylate + NADH + H+ (R01248, EC 1.5.1.2). Catalysed by pyrroline-5-carboxylate reductase: proC.
* L-1-Pyrroline-3-hydroxy-5-carboxylate => Hydroxyproline. Hydroxyproline + NAD+ <=> L-1-Pyrroline-3-hydroxy-5-carboxylate + NADH + H+ (R03291, EC 1.5.1.2). Catalysed by pyrroline-5-carboxylate reductase: proC.
* L-1-Pyrroline-3-hydroxy-5-carboxylate => Hydroxyproline. Hydroxyproline + NADP+ <=> L-1-Pyrroline-3-hydroxy-5-carboxylate + NADPH + H+ (R03293, EC 1.5.1.2). Catalysed by pyrroline-5-carboxylate reductase: proC.
* Peptide => L-Proline. Peptide + H2O <=> L-Proline + Peptide (R00135, EC 3.4.11.5). Catalysed by proline iminopeptidase: pepI (lp_0088), pepR1 (lp_0853), pepR2 (lp_2919).

Modules complete in this genome:
* Proline biosynthesis, glutamate => proline (M00015)
